Cardiolipin Biosynthesis CL(8:0/14:0/i-20:0/22:0) (SMP0230483)

Organism: Homo sapiens
Category: Metabolite Pathway / Metabolic

Description:
Cardiolipin (CL) is an important component of the inner mitochondrial membrane where it constitutes about 20% of the total lipid composition. It is essential for the optimal function of numerous enzymes that are involved in mitochondrial energy metabolism (Wikipedia). Cardiolipin biosynthesis occurs mainly in the mitochondria, but there also exists an alternative synthesis route for CDP-diacylglycerol that takes place in the endoplasmic reticulum. This second route may supplement this pathway. All membrane-localized enzymes are coloured dark green in the image. First, dihydroxyacetone phosphate (or glycerone phosphate) from glycolysis is used by the cytosolic enzyme glycerol-3-phosphate dehydrogenase [NAD(+)] to synthesize sn-glycerol 3-phosphate. Second, the mitochondrial outer membrane enzyme glycerol-3-phosphate acyltransferase esterifies an acyl-group to the sn-1 position of sn-glycerol 3-phosphate to form 1-acyl-sn-glycerol 3-phosphate (lysophosphatidic acid or LPA). Third, the enzyme 1-acyl-sn-glycerol-3-phosphate acyltransferase converts LPA into phosphatidic acid (PA or 1,2-diacyl-sn-glycerol 3-phosphate) by esterifying an acyl-group to the sn-2 position of the glycerol backbone. PA is then transferred to the inner mitochondrial membrane to continue cardiolipin synthesis. Fourth, magnesium-dependent phosphatidate cytidylyltransferase catalyzes the conversion of PA into CDP-diacylglycerol. Fifth, CDP-diacylglycerol--glycerol-3-phosphate 3-phosphatidyltransferase synthesizes phosphatidylglycerophosphate (PGP). Sixth, phosphatidylglycerophosphatase and protein-tyrosine phosphatase dephosphorylates PGP to form phosphatidylglycerol (PG). Last, cardiolipin synthase catalyzes the synthesis of cardiolipin by transferring a phosphatidyl group from a second CDP-diacylglycerol to PG. It requires a divalent metal cation cofactor.

Proteins:
Glycerol-3-phosphate dehydrogenase [NAD(+)], cytoplasmic (GPD1, P21695); 1-Acyl-sn-glycerol-3-phosphate acyltransferase epsilon (AGPAT5, Q9NUQ2); Phosphatidate cytidylyltransferase 2 (CDS2, O95674); CDP-diacylglycerol--glycerol-3-phosphate 3-phosphatidyltransferase, mitochondrial (PGS1, Q32NB8); Phosphatidylglycerophosphatase and protein-tyrosine phosphatase 1 (PTPMT1, Q8WUK0); Cardiolipin synthase (CRLS1, Q9UJA2); Glycerol-3-phosphate acyltransferase

Genes in the diagram:
GPAM

Metabolites:
Coenzyme A; Cytidine monophosphate; Cytidine triphosphate; Dihydroxyacetone phosphate; Glycerol 3-phosphate; Hydrogen Ion; LysoPA(8:0/0:0); NAD; NADH; Octanoyl-CoA; PA(8:0/14:0); PG(16:0/16:0); Phosphate; Pyrophosphate; Tetradecanoyl-CoA ; Water

Reactions among these elements:
1. Dihydroxyacetone phosphate + NADH => Glycerol 3-phosphate + NAD; catalyst: Glycerol-3-phosphate dehydrogenase [NAD(+)], cytoplasmic (GPD1)
2. Octanoyl-CoA + Glycerol 3-phosphate => Coenzyme A + LysoPA(8:0/0:0); catalyst: Glycerol-3-phosphate acyltransferase (GPAM)
3. LysoPA(8:0/0:0) + Tetradecanoyl-CoA  => Coenzyme A + PA(8:0/14:0); catalyst: 1-Acyl-sn-glycerol-3-phosphate acyltransferase epsilon

References:
PMID 16678169, PMID 21173190, PMID 22409430, PMID 18238778, PMID 24549054, PMID 7772607, PMID 14702039, PMID 17974005